# Fatty acid metabolism - Mixta intestinalis
KEGG pathway mint01212
Organism: Mixta intestinalis (Prokaryotes > Bacteria > Enterobacteria > Mixta)
Projected from a reference pathway through KEGG orthologs, so not all of it need apply to this organism.
Class: Pathway map

Fatty acid biosynthesis, elongation (module M00083, complete in this genome):
Step 1: Acetyl-[acyl-carrier protein] + Malonyl-[acyl-carrier protein] => Acetoacetyl-[acp]. Acetyl-[acyl-carrier protein] + Malonyl-[acyl-carrier protein] <=> Acetoacetyl-[acp] + CO2 + Acyl-carrier protein (R04355, EC 2.3.1.179, 2.3.1.41). Catalysed by 3-oxoacyl-[acyl-carrier-protein] synthase I: C7M51_01535, fabB (C7M51_02136); 3-oxoacyl-[acyl-carrier-protein] synthase II: fabF_5 (C7M51_01730).
Step 2: Acetoacetyl-[acp] => (3R)-3-Hydroxybutanoyl-[acyl-carrier protein]. (3R)-3-Hydroxybutanoyl-[acyl-carrier protein] + NADP+ <=> Acetoacetyl-[acp] + NADPH + H+ (R04533, EC 1.1.1.100). Catalysed by 3-oxoacyl-[acyl-carrier protein] reductase: fabG_2 (C7M51_00829), fabG_3 (C7M51_00905), fabG_4 (C7M51_01728).
Step 3: (3R)-3-Hydroxybutanoyl-[acyl-carrier protein] => But-2-enoyl-[acyl-carrier protein]. (3R)-3-Hydroxybutanoyl-[acyl-carrier protein] <=> But-2-enoyl-[acyl-carrier protein] + H2O (R04428, EC 4.2.1.59). Catalysed by 3-hydroxyacyl-[acyl-carrier protein] dehydratase / trans-2-decenoyl-[acyl-carrier protein] isomerase: fabA (C7M51_00791); 3-hydroxyacyl-[acyl-carrier-protein] dehydratase: fabZ_1 (C7M51_00141).
Step 4: But-2-enoyl-[acyl-carrier protein] => Butyryl-[acp]. Butyryl-[acp] + NAD+ <=> But-2-enoyl-[acyl-carrier protein] + NADH + H+ (R04429, EC 1.3.1.9). Catalysed by enoyl-[acyl-carrier protein] reductase I: fabI (C7M51_01394). Alternatively: Butyryl-[acp] + NADP+ <=> But-2-enoyl-[acyl-carrier protein] + NADPH + H+ (R04430, EC 1.3.1.10). Catalysed by enoyl-[acyl-carrier protein] reductase I: fabI.
Step 5: Butyryl-[acp] + Malonyl-[acyl-carrier protein] => 3-Oxohexanoyl-[acp]. Butyryl-[acp] + Malonyl-[acyl-carrier protein] <=> 3-Oxohexanoyl-[acp] + CO2 + Acyl-carrier protein (R04952, EC 2.3.1.179, 2.3.1.41). Catalysed by 3-oxoacyl-[acyl-carrier-protein] synthase I: C7M51_01535, fabB; 3-oxoacyl-[acyl-carrier-protein] synthase II: fabF_5.
Step 6: 3-Oxohexanoyl-[acp] => (3R)-3-Hydroxyhexanoyl-[acyl-carrier protein]. (3R)-3-Hydroxyhexanoyl-[acyl-carrier protein] + NADP+ <=> 3-Oxohexanoyl-[acp] + NADPH + H+ (R04953, EC 1.1.1.100). Catalysed by 3-oxoacyl-[acyl-carrier protein] reductase: fabG_2, fabG_3, fabG_4.
Step 7: (3R)-3-Hydroxyhexanoyl-[acyl-carrier protein] => trans-Hex-2-enoyl-[acp]. (3R)-3-Hydroxyhexanoyl-[acyl-carrier protein] <=> trans-Hex-2-enoyl-[acp] + H2O (R04954, EC 4.2.1.59). Catalysed by 3-hydroxyacyl-[acyl-carrier protein] dehydratase / trans-2-decenoyl-[acyl-carrier protein] isomerase: fabA; 3-hydroxyacyl-[acyl-carrier-protein] dehydratase: fabZ_1.
Step 8: trans-Hex-2-enoyl-[acp] => Hexanoyl-[acp]. Hexanoyl-[acp] + NAD+ <=> trans-Hex-2-enoyl-[acp] + NADH + H+ (R04955, EC 1.3.1.9). Catalysed by enoyl-[acyl-carrier protein] reductase I: fabI. Alternatively: Hexanoyl-[acp] + NADP+ <=> trans-Hex-2-enoyl-[acp] + NADPH + H+ (R04956, EC 1.3.1.10). Catalysed by enoyl-[acyl-carrier protein] reductase I: fabI.
Step 9: Hexanoyl-[acp] + Malonyl-[acyl-carrier protein] => 3-Oxooctanoyl-[acp]. Hexanoyl-[acp] + Malonyl-[acyl-carrier protein] <=> 3-Oxooctanoyl-[acp] + CO2 + Acyl-carrier protein (R04957, EC 2.3.1.179, 2.3.1.41). Catalysed by 3-oxoacyl-[acyl-carrier-protein] synthase I: C7M51_01535, fabB; 3-oxoacyl-[acyl-carrier-protein] synthase II: fabF_5.
Step 10: 3-Oxooctanoyl-[acp] => (3R)-3-Hydroxyoctanoyl-[acyl-carrier protein]. (3R)-3-Hydroxyoctanoyl-[acyl-carrier protein] + NADP+ <=> 3-Oxooctanoyl-[acp] + NADPH + H+ (R04536, EC 1.1.1.100). Catalysed by 3-oxoacyl-[acyl-carrier protein] reductase: fabG_2, fabG_3, fabG_4.
Step 11: (3R)-3-Hydroxyoctanoyl-[acyl-carrier protein] => trans-Oct-2-enoyl-[acp]. (3R)-3-Hydroxyoctanoyl-[acyl-carrier protein] <=> trans-Oct-2-enoyl-[acp] + H2O (R04537, EC 4.2.1.59). Catalysed by 3-hydroxyacyl-[acyl-carrier protein] dehydratase / trans-2-decenoyl-[acyl-carrier protein] isomerase: fabA; 3-hydroxyacyl-[acyl-carrier-protein] dehydratase: fabZ_1.
Step 12: trans-Oct-2-enoyl-[acp] => Octanoyl-[acp]. Octanoyl-[acp] + NAD+ <=> trans-Oct-2-enoyl-[acp] + NADH + H+ (R04958, EC 1.3.1.9). Catalysed by enoyl-[acyl-carrier protein] reductase I: fabI. Alternatively: Octanoyl-[acp] + NADP+ <=> trans-Oct-2-enoyl-[acp] + NADPH + H+ (R04959, EC 1.3.1.10). Catalysed by enoyl-[acyl-carrier protein] reductase I: fabI.
Step 13: Octanoyl-[acp] + Malonyl-[acyl-carrier protein] => 3-Oxodecanoyl-[acp]. Octanoyl-[acp] + Malonyl-[acyl-carrier protein] <=> 3-Oxodecanoyl-[acp] + CO2 + Acyl-carrier protein (R04960, EC 2.3.1.179, 2.3.1.41). Catalysed by 3-oxoacyl-[acyl-carrier-protein] synthase I: C7M51_01535, fabB; 3-oxoacyl-[acyl-carrier-protein] synthase II: fabF_5.
Step 14: 3-Oxodecanoyl-[acp] => (3R)-3-Hydroxydecanoyl-[acyl-carrier protein]. (3R)-3-Hydroxydecanoyl-[acyl-carrier protein] + NADP+ <=> 3-Oxodecanoyl-[acp] + NADPH (R04534, EC 1.1.1.100). Catalysed by 3-oxoacyl-[acyl-carrier protein] reductase: fabG_2, fabG_3, fabG_4.
Step 15: (3R)-3-Hydroxydecanoyl-[acyl-carrier protein] => trans-Dec-2-enoyl-[acp]. (3R)-3-Hydroxydecanoyl-[acyl-carrier protein] <=> trans-Dec-2-enoyl-[acp] + H2O (R04535, EC 4.2.1.59). Catalysed by 3-hydroxyacyl-[acyl-carrier protein] dehydratase / trans-2-decenoyl-[acyl-carrier protein] isomerase: fabA; 3-hydroxyacyl-[acyl-carrier-protein] dehydratase: fabZ_1.
Step 16: trans-Dec-2-enoyl-[acp] => Decanoyl-[acp]. Decanoyl-[acp] + NAD+ <=> trans-Dec-2-enoyl-[acp] + NADH + H+ (R04961, EC 1.3.1.9). Catalysed by enoyl-[acyl-carrier protein] reductase I: fabI. Alternatively: Decanoyl-[acp] + NADP+ <=> trans-Dec-2-enoyl-[acp] + NADPH + H+ (R04962, EC 1.3.1.10). Catalysed by enoyl-[acyl-carrier protein] reductase I: fabI.
Step 17: Decanoyl-[acp] + Malonyl-[acyl-carrier protein] => 3-Oxododecanoyl-[acp]. Decanoyl-[acp] + Malonyl-[acyl-carrier protein] <=> 3-Oxododecanoyl-[acp] + CO2 + Acyl-carrier protein (R04963, EC 2.3.1.179, 2.3.1.41). Catalysed by 3-oxoacyl-[acyl-carrier-protein] synthase I: C7M51_01535, fabB; 3-oxoacyl-[acyl-carrier-protein] synthase II: fabF_5.
Step 18: 3-Oxododecanoyl-[acp] => (3R)-3-Hydroxydodecanoyl-[acyl-carrier protein]. (3R)-3-Hydroxydodecanoyl-[acyl-carrier protein] + NADP+ <=> 3-Oxododecanoyl-[acp] + NADPH + H+ (R04964, EC 1.1.1.100). Catalysed by 3-oxoacyl-[acyl-carrier protein] reductase: fabG_2, fabG_3, fabG_4.
Step 19: (3R)-3-Hydroxydodecanoyl-[acyl-carrier protein] => trans-Dodec-2-enoyl-[acp]. (3R)-3-Hydroxydodecanoyl-[acyl-carrier protein] <=> trans-Dodec-2-enoyl-[acp] + H2O (R04965, EC 4.2.1.59). Catalysed by 3-hydroxyacyl-[acyl-carrier protein] dehydratase / trans-2-decenoyl-[acyl-carrier protein] isomerase: fabA; 3-hydroxyacyl-[acyl-carrier-protein] dehydratase: fabZ_1.
Step 20: trans-Dodec-2-enoyl-[acp] => Dodecanoyl-[acyl-carrier protein]. Dodecanoyl-[acyl-carrier protein] + NAD+ <=> trans-Dodec-2-enoyl-[acp] + NADH + H+ (R04724, EC 1.3.1.9). Catalysed by enoyl-[acyl-carrier protein] reductase I: fabI. Alternatively: Dodecanoyl-[acyl-carrier protein] + NADP+ <=> trans-Dodec-2-enoyl-[acp] + NADPH + H+ (R04725, EC 1.3.1.10). Catalysed by enoyl-[acyl-carrier protein] reductase I: fabI.
Step 21: Dodecanoyl-[acyl-carrier protein] + Malonyl-[acyl-carrier protein] => 3-Oxotetradecanoyl-[acp]. Dodecanoyl-[acyl-carrier protein] + Malonyl-[acyl-carrier protein] <=> 3-Oxotetradecanoyl-[acp] + CO2 + Acyl-carrier protein (R04726, EC 2.3.1.179, 2.3.1.41). Catalysed by 3-oxoacyl-[acyl-carrier-protein] synthase I: C7M51_01535, fabB; 3-oxoacyl-[acyl-carrier-protein] synthase II: fabF_5.
Step 22: 3-Oxotetradecanoyl-[acp] => (3R)-3-Hydroxytetradecanoyl-[acyl-carrier protein]. (3R)-3-Hydroxytetradecanoyl-[acyl-carrier protein] + NADP+ <=> 3-Oxotetradecanoyl-[acp] + NADPH + H+ (R04566, EC 1.1.1.100). Catalysed by 3-oxoacyl-[acyl-carrier protein] reductase: fabG_2, fabG_3, fabG_4.
Step 23: (3R)-3-Hydroxytetradecanoyl-[acyl-carrier protein] => trans-Tetradec-2-enoyl-[acp]. (3R)-3-Hydroxytetradecanoyl-[acyl-carrier protein] <=> trans-Tetradec-2-enoyl-[acp] + H2O (R04568, EC 4.2.1.59). Catalysed by 3-hydroxyacyl-[acyl-carrier protein] dehydratase / trans-2-decenoyl-[acyl-carrier protein] isomerase: fabA; 3-hydroxyacyl-[acyl-carrier-protein] dehydratase: fabZ_1.
Step 24: trans-Tetradec-2-enoyl-[acp] => Tetradecanoyl-[acp]. Tetradecanoyl-[acp] + NAD+ <=> trans-Tetradec-2-enoyl-[acp] + NADH + H+ (R04966, EC 1.3.1.9). Catalysed by enoyl-[acyl-carrier protein] reductase I: fabI. Alternatively: Tetradecanoyl-[acp] + NADP+ <=> trans-Tetradec-2-enoyl-[acp] + NADPH + H+ (R04967, EC 1.3.1.10). Catalysed by enoyl-[acyl-carrier protein] reductase I: fabI.
Step 25: Tetradecanoyl-[acp] + Malonyl-[acyl-carrier protein] => 3-Oxohexadecanoyl-[acp]. Tetradecanoyl-[acp] + Malonyl-[acyl-carrier protein] <=> 3-Oxohexadecanoyl-[acp] + CO2 + Acyl-carrier protein (R04968, EC 2.3.1.179, 2.3.1.41). Catalysed by 3-oxoacyl-[acyl-carrier-protein] synthase I: C7M51_01535, fabB; 3-oxoacyl-[acyl-carrier-protein] synthase II: fabF_5.
Step 26: 3-Oxohexadecanoyl-[acp] => (3R)-3-Hydroxypalmitoyl-[acyl-carrier protein]. (3R)-3-Hydroxypalmitoyl-[acyl-carrier protein] + NADP+ <=> 3-Oxohexadecanoyl-[acp] + NADPH + H+ (R04543, EC 1.1.1.100). Catalysed by 3-oxoacyl-[acyl-carrier protein] reductase: fabG_2, fabG_3, fabG_4.
Step 27: (3R)-3-Hydroxypalmitoyl-[acyl-carrier protein] => trans-Hexadec-2-enoyl-[acp]. (3R)-3-Hydroxypalmitoyl-[acyl-carrier protein] <=> trans-Hexadec-2-enoyl-[acp] + H2O (R04544, EC 4.2.1.59). Catalysed by 3-hydroxyacyl-[acyl-carrier protein] dehydratase / trans-2-decenoyl-[acyl-carrier protein] isomerase: fabA; 3-hydroxyacyl-[acyl-carrier-protein] dehydratase: fabZ_1.
Step 28: trans-Hexadec-2-enoyl-[acp] => Hexadecanoyl-[acp]. Hexadecanoyl-[acp] + NAD+ <=> trans-Hexadec-2-enoyl-[acp] + NADH + H+ (R04969, EC 1.3.1.9). Catalysed by enoyl-[acyl-carrier protein] reductase I: fabI. Alternatively: Hexadecanoyl-[acp] + NADP+ <=> trans-Hexadec-2-enoyl-[acp] + NADPH + H+ (R04970, EC 1.3.1.10). Catalysed by enoyl-[acyl-carrier protein] reductase I: fabI.

beta-Oxidation (module M00087, complete in this genome):
Step 1: Palmitoyl-CoA => trans-Hexadec-2-enoyl-CoA. Palmitoyl-CoA + FAD <=> trans-Hexadec-2-enoyl-CoA + FADH2 (R01279, EC 1.3.99.-). Catalysed by acyl-CoA dehydrogenase: fadE (C7M51_00212).
Step 2: trans-Hexadec-2-enoyl-CoA <=> (S)-3-Hydroxyhexadecanoyl-CoA. (S)-3-Hydroxyhexadecanoyl-CoA <=> trans-Hexadec-2-enoyl-CoA + H2O (R04738, EC 4.2.1.17). Catalysed by 3-hydroxyacyl-CoA dehydrogenase / enoyl-CoA hydratase / 3-hydroxybutyryl-CoA epimerase: fadJ (C7M51_02147); 3-hydroxyacyl-CoA dehydrogenase / enoyl-CoA hydratase / 3-hydroxybutyryl-CoA epimerase / enoyl-CoA isomerase: fadB (C7M51_03157).
Step 3: (S)-3-Hydroxyhexadecanoyl-CoA <=> 3-Oxopalmitoyl-CoA. (S)-3-Hydroxyhexadecanoyl-CoA + NAD+ <=> 3-Oxopalmitoyl-CoA + NADH + H+ (R04737, EC 1.1.1.35). Catalysed by 3-hydroxyacyl-CoA dehydrogenase / enoyl-CoA hydratase / 3-hydroxybutyryl-CoA epimerase: fadJ; 3-hydroxyacyl-CoA dehydrogenase / enoyl-CoA hydratase / 3-hydroxybutyryl-CoA epimerase / enoyl-CoA isomerase: fadB.
Step 4: 3-Oxopalmitoyl-CoA <=> Tetradecanoyl-CoA + Acetyl-CoA. Tetradecanoyl-CoA + Acetyl-CoA <=> CoA + 3-Oxopalmitoyl-CoA (R03991, EC 2.3.1.16). Catalysed by acetyl-CoA acyltransferase: fadI (C7M51_02148), fadA (C7M51_03158).
Step 5: Tetradecanoyl-CoA => trans-Tetradec-2-enoyl-CoA. Tetradecanoyl-CoA + FAD <=> trans-Tetradec-2-enoyl-CoA + FADH2 (R03990, EC 1.3.99.-). Catalysed by acyl-CoA dehydrogenase: fadE.
Step 6: trans-Tetradec-2-enoyl-CoA <=> (S)-3-Hydroxytetradecanoyl-CoA. (S)-3-Hydroxytetradecanoyl-CoA <=> trans-Tetradec-2-enoyl-CoA + H2O (R04740, EC 4.2.1.17). Catalysed by 3-hydroxyacyl-CoA dehydrogenase / enoyl-CoA hydratase / 3-hydroxybutyryl-CoA epimerase: fadJ; 3-hydroxyacyl-CoA dehydrogenase / enoyl-CoA hydratase / 3-hydroxybutyryl-CoA epimerase / enoyl-CoA isomerase: fadB.
Step 7: (S)-3-Hydroxytetradecanoyl-CoA <=> 3-Oxotetradecanoyl-CoA. (S)-3-Hydroxytetradecanoyl-CoA + NAD+ <=> 3-Oxotetradecanoyl-CoA + NADH (R04739, EC 1.1.1.35). Catalysed by 3-hydroxyacyl-CoA dehydrogenase / enoyl-CoA hydratase / 3-hydroxybutyryl-CoA epimerase: fadJ; 3-hydroxyacyl-CoA dehydrogenase / enoyl-CoA hydratase / 3-hydroxybutyryl-CoA epimerase / enoyl-CoA isomerase: fadB.
Step 8: 3-Oxotetradecanoyl-CoA <=> Lauroyl-CoA + Acetyl-CoA. Lauroyl-CoA + Acetyl-CoA <=> CoA + 3-Oxotetradecanoyl-CoA (R03858, EC 2.3.1.16). Catalysed by acetyl-CoA acyltransferase: fadI, fadA.
Step 9: Lauroyl-CoA => 2-trans-Dodecenoyl-CoA. Lauroyl-CoA + FAD <=> 2-trans-Dodecenoyl-CoA + FADH2 (R03857, EC 1.3.99.-). Catalysed by acyl-CoA dehydrogenase: fadE.
Step 10: 2-trans-Dodecenoyl-CoA <=> (S)-3-Hydroxydodecanoyl-CoA. (S)-3-Hydroxydodecanoyl-CoA <=> 2-trans-Dodecenoyl-CoA + H2O (R04170, EC 4.2.1.17). Catalysed by 3-hydroxyacyl-CoA dehydrogenase / enoyl-CoA hydratase / 3-hydroxybutyryl-CoA epimerase: fadJ; 3-hydroxyacyl-CoA dehydrogenase / enoyl-CoA hydratase / 3-hydroxybutyryl-CoA epimerase / enoyl-CoA isomerase: fadB.
Step 11: (S)-3-Hydroxydodecanoyl-CoA <=> 3-Oxododecanoyl-CoA. (S)-3-Hydroxydodecanoyl-CoA + NAD+ <=> 3-Oxododecanoyl-CoA + NADH + H+ (R04741, EC 1.1.1.35). Catalysed by 3-hydroxyacyl-CoA dehydrogenase / enoyl-CoA hydratase / 3-hydroxybutyryl-CoA epimerase: fadJ; 3-hydroxyacyl-CoA dehydrogenase / enoyl-CoA hydratase / 3-hydroxybutyryl-CoA epimerase / enoyl-CoA isomerase: fadB.
Step 12: 3-Oxododecanoyl-CoA <=> Decanoyl-CoA + Acetyl-CoA. Decanoyl-CoA + Acetyl-CoA <=> CoA + 3-Oxododecanoyl-CoA (R04742, EC 2.3.1.16). Catalysed by acetyl-CoA acyltransferase: fadI, fadA.
Step 13: Decanoyl-CoA => trans-Dec-2-enoyl-CoA. Decanoyl-CoA + FAD <=> trans-Dec-2-enoyl-CoA + FADH2 (R04754, EC 1.3.99.-). Catalysed by acyl-CoA dehydrogenase: fadE.
Step 14: trans-Dec-2-enoyl-CoA <=> (S)-Hydroxydecanoyl-CoA. (S)-Hydroxydecanoyl-CoA <=> trans-Dec-2-enoyl-CoA + H2O (R04744, EC 4.2.1.17). Catalysed by 3-hydroxyacyl-CoA dehydrogenase / enoyl-CoA hydratase / 3-hydroxybutyryl-CoA epimerase: fadJ; 3-hydroxyacyl-CoA dehydrogenase / enoyl-CoA hydratase / 3-hydroxybutyryl-CoA epimerase / enoyl-CoA isomerase: fadB.
Step 15: (S)-Hydroxydecanoyl-CoA <=> 3-Oxodecanoyl-CoA. Reaction R04743. No gene is listed for this step.
Step 16: 3-Oxodecanoyl-CoA <=> Octanoyl-CoA + Acetyl-CoA. Octanoyl-CoA + Acetyl-CoA <=> CoA + 3-Oxodecanoyl-CoA (R03778, EC 2.3.1.16). Catalysed by acetyl-CoA acyltransferase: fadI, fadA.
Step 17: Octanoyl-CoA => trans-Oct-2-enoyl-CoA. Octanoyl-CoA + FAD <=> trans-Oct-2-enoyl-CoA + FADH2 (R03777, EC 1.3.99.-). Catalysed by acyl-CoA dehydrogenase: fadE.
Step 18: trans-Oct-2-enoyl-CoA <=> (S)-3-Hydroxyoctanoyl-CoA. (S)-3-Hydroxyoctanoyl-CoA <=> trans-Oct-2-enoyl-CoA + H2O (R04746, EC 4.2.1.17). Catalysed by 3-hydroxyacyl-CoA dehydrogenase / enoyl-CoA hydratase / 3-hydroxybutyryl-CoA epimerase: fadJ; 3-hydroxyacyl-CoA dehydrogenase / enoyl-CoA hydratase / 3-hydroxybutyryl-CoA epimerase / enoyl-CoA isomerase: fadB.
Step 19: (S)-3-Hydroxyoctanoyl-CoA <=> 3-Oxooctanoyl-CoA. (S)-3-Hydroxyoctanoyl-CoA + NAD+ <=> 3-Oxooctanoyl-CoA + NADH + H+ (R04745, EC 1.1.1.35). Catalysed by 3-hydroxyacyl-CoA dehydrogenase / enoyl-CoA hydratase / 3-hydroxybutyryl-CoA epimerase: fadJ; 3-hydroxyacyl-CoA dehydrogenase / enoyl-CoA hydratase / 3-hydroxybutyryl-CoA epimerase / enoyl-CoA isomerase: fadB.
Step 20: 3-Oxooctanoyl-CoA <=> Hexanoyl-CoA + Acetyl-CoA. Hexanoyl-CoA + Acetyl-CoA <=> CoA + 3-Oxooctanoyl-CoA (R04747, EC 2.3.1.16). Catalysed by acetyl-CoA acyltransferase: fadI, fadA.
Step 21: Hexanoyl-CoA => trans-Hex-2-enoyl-CoA. Hexanoyl-CoA + FAD <=> trans-Hex-2-enoyl-CoA + FADH2 (R04751, EC 1.3.99.-). Catalysed by acyl-CoA dehydrogenase: fadE.
Step 22: trans-Hex-2-enoyl-CoA <=> (S)-Hydroxyhexanoyl-CoA. (S)-Hydroxyhexanoyl-CoA <=> trans-Hex-2-enoyl-CoA + H2O (R04749, EC 4.2.1.17). Catalysed by 3-hydroxyacyl-CoA dehydrogenase / enoyl-CoA hydratase / 3-hydroxybutyryl-CoA epimerase: fadJ; 3-hydroxyacyl-CoA dehydrogenase / enoyl-CoA hydratase / 3-hydroxybutyryl-CoA epimerase / enoyl-CoA isomerase: fadB.
Step 23: (S)-Hydroxyhexanoyl-CoA <=> 3-Oxohexanoyl-CoA. (S)-Hydroxyhexanoyl-CoA + NAD+ <=> 3-Oxohexanoyl-CoA + NADH + H+ (R04748, EC 1.1.1.35). Catalysed by 3-hydroxyacyl-CoA dehydrogenase / enoyl-CoA hydratase / 3-hydroxybutyryl-CoA epimerase: fadJ; 3-hydroxyacyl-CoA dehydrogenase / enoyl-CoA hydratase / 3-hydroxybutyryl-CoA epimerase / enoyl-CoA isomerase: fadB.
Step 24: 3-Oxohexanoyl-CoA <=> Butanoyl-CoA + Acetyl-CoA. Acetyl-CoA + Butanoyl-CoA <=> CoA + 3-Oxohexanoyl-CoA (R01177, EC 2.3.1.16). Catalysed by acetyl-CoA acyltransferase: fadI, fadA.
Step 25: Butanoyl-CoA <=> Crotonoyl-CoA. Butanoyl-CoA + FAD <=> FADH2 + Crotonoyl-CoA (R01175, EC 1.3.99.-). Catalysed by acyl-CoA dehydrogenase: fadE.
Step 26: Crotonoyl-CoA <=> (S)-3-Hydroxybutanoyl-CoA. (S)-3-Hydroxybutanoyl-CoA <=> Crotonoyl-CoA + H2O (R03026, EC 4.2.1.17). Catalysed by 3-hydroxyacyl-CoA dehydrogenase / enoyl-CoA hydratase / 3-hydroxybutyryl-CoA epimerase: fadJ; 3-hydroxyacyl-CoA dehydrogenase / enoyl-CoA hydratase / 3-hydroxybutyryl-CoA epimerase / enoyl-CoA isomerase: fadB.
Step 27: (S)-3-Hydroxybutanoyl-CoA <=> Acetoacetyl-CoA. (S)-3-Hydroxybutanoyl-CoA + NAD+ <=> Acetoacetyl-CoA + NADH + H+ (R01975, EC 1.1.1.35). Catalysed by 3-hydroxyacyl-CoA dehydrogenase / enoyl-CoA hydratase / 3-hydroxybutyryl-CoA epimerase: fadJ; 3-hydroxyacyl-CoA dehydrogenase / enoyl-CoA hydratase / 3-hydroxybutyryl-CoA epimerase / enoyl-CoA isomerase: fadB.
Step 28: Acetoacetyl-CoA <=> Acetyl-CoA. 2 Acetyl-CoA <=> CoA + Acetoacetyl-CoA (R00238, EC 2.3.1.16). Catalysed by acetyl-CoA acyltransferase: fadI, fadA.

Fatty acid biosynthesis, initiation (module M00082, complete in this genome):
Step 1: Acetyl-CoA => Malonyl-CoA. ATP + Acetyl-CoA + HCO3- <=> ADP + Orthophosphate + Malonyl-CoA (R00742, EC 6.4.1.2). Catalysed by acetyl-CoA carboxylase, biotin carboxylase subunit: accC (C7M51_03969); acetyl-CoA carboxylase carboxyl transferase subunit alpha: accA (C7M51_00146); acetyl-CoA carboxylase carboxyl transferase subunit beta: accD (C7M51_02128); acetyl-CoA carboxylase biotin carboxyl carrier protein: accB (C7M51_03970).
Step 2: Malonyl-CoA => Malonyl-[acyl-carrier protein]. Malonyl-CoA + Acyl-carrier protein <=> CoA + Malonyl-[acyl-carrier protein] (R01626, EC 2.3.1.39). Catalysed by [acyl-carrier-protein] S-malonyltransferase: fenF (C7M51_00842), fabD_1 (C7M51_00904).
Step 3: From the substrate of step 1: Acetyl-CoA => Acetyl-[acyl-carrier protein]. Reaction R01624. No gene is listed for this step.
Step 4: Acetyl-[acyl-carrier protein] + Malonyl-[acyl-carrier protein] => Acetoacetyl-[acp]. Reaction R04355 (C7M51_01535, fabB, fabF_5), as in step 1 of module M00083.
- Alternative to steps 3-4: Acetyl-CoA + Malonyl-[acyl-carrier protein] => Acetoacetyl-[acp]. Acetyl-CoA + Malonyl-[acyl-carrier protein] <=> Acetoacetyl-[acp] + CoA + CO2 (R10707, EC 2.3.1.180). Catalysed by 3-oxoacyl-[acyl-carrier-protein] synthase III: fabH (C7M51_00903).

Further reactions:
- Hexadecanoic acid => Palmitoyl-CoA. ATP + Hexadecanoic acid + CoA <=> AMP + Palmitoyl-CoA + Diphosphate (R01280, EC 6.2.1.3). Catalysed by long-chain-fatty-acid---CoA ligase: fadD (C7M51_01507).
- Hexadecanoyl-[acp] => 3-Oxostearoyl-[acp]. Hexadecanoyl-[acp] + Malonyl-[acyl-carrier protein] <=> 3-Oxostearoyl-[acp] + Acyl-carrier protein + CO2 (R07762, EC 2.3.1.179, 2.3.1.41). Catalysed by 3-oxoacyl-[acyl-carrier-protein] synthase I: C7M51_01535, fabB; 3-oxoacyl-[acyl-carrier-protein] synthase II: fabF_5.
- 3-Oxostearoyl-[acp] => (3R)-3-Hydroxyoctadecanoyl-[acyl-carrier protein]. 3-Oxostearoyl-[acp] + NADPH + H+ <=> (3R)-3-Hydroxyoctadecanoyl-[acyl-carrier protein] + NADP+ (R07763, EC 1.1.1.100). Catalysed by 3-oxoacyl-[acyl-carrier protein] reductase: fabG_2, fabG_3, fabG_4.
- (3R)-3-Hydroxyoctadecanoyl-[acyl-carrier protein] => (2E)-Octadecenoyl-[acp]. (3R)-3-Hydroxyoctadecanoyl-[acyl-carrier protein] <=> (2E)-Octadecenoyl-[acp] + H2O (R07764, EC 2.3.1.-, 4.2.1.-). Catalysed by 3-hydroxyacyl-[acyl-carrier-protein] dehydratase: fabZ_1.
- (2E)-Octadecenoyl-[acp] => Octadecanoyl-[acyl-carrier protein]. (2E)-Octadecenoyl-[acp] + NADH + H+ <=> Octadecanoyl-[acyl-carrier protein] + NAD+ (R07765, EC 1.3.1.9). Catalysed by enoyl-[acyl-carrier protein] reductase I: fabI.

Modules complete in this genome:
- beta-Oxidation, acyl-CoA synthesis (M00086)
- Fatty acid biosynthesis, initiation (M00082)
- Fatty acid biosynthesis, elongation (M00083)
- beta-Oxidation (M00087)
